# Xylene degradation - Marinobacter sp. NP-4(2019)
KEGG pathway manp00622
Organism: Marinobacter sp. NP-4(2019) (Prokaryotes > Bacteria > other Gammaproteobacteria > Marinobacter)
Genes are placed on KEGG's reference pathway by orthology. The organism may not use every step.
Class: Metabolism > Xenobiotics biodegradation and metabolism

Catechol meta-cleavage, catechol => acetyl-CoA / 4-methylcatechol => propanoyl-CoA (module M00569, complete in this genome):
Step 1: Catechol => 2-Hydroxymuconate semialdehyde. Catechol + Oxygen <=> 2-Hydroxymuconate semialdehyde (R00816, EC 1.13.11.2). Catalysed by catechol 2,3-dioxygenase: EHN06_02430.
Step 2: 2-Hydroxymuconate semialdehyde => 2-Hydroxymuconate. 2-Hydroxymuconate semialdehyde + NAD+ + H2O <=> 2-Hydroxymuconate + NADH + H+ (R02762, EC 1.2.1.85). Catalysed by aminomuconate-semialdehyde/2-hydroxymuconate-6-semialdehyde dehydrogenase: EHN06_02435.
Step 3: 2-Hydroxymuconate <=> gamma-Oxalocrotonate (R03966, EC 5.3.2.6). Catalysed by 4-oxalocrotonate tautomerase: EHN06_02465.
Step 4: gamma-Oxalocrotonate => 2-Hydroxy-2,4-pentadienoate. gamma-Oxalocrotonate <=> 2-Hydroxy-2,4-pentadienoate + CO2 (R02602, EC 4.1.1.77). Catalysed by 2-oxo-3-hexenedioate decarboxylase: dmpH (EHN06_02460).
* Alternative to steps 2-4: 2-Hydroxymuconate semialdehyde => 2-Hydroxy-2,4-pentadienoate. 2-Hydroxy-2,4-pentadienoate + Formate <=> 2-Hydroxymuconate semialdehyde + H2O (R02604, EC 3.7.1.9). Catalysed by 2-hydroxymuconate-semialdehyde hydrolase: EHN06_02440.
Step 5: 2-Hydroxy-2,4-pentadienoate => 4-Hydroxy-2-oxopentanoate. 2-Hydroxy-2,4-pentadienoate + H2O <=> 4-Hydroxy-2-oxopentanoate (R02601, EC 4.2.1.80). Catalysed by 2-keto-4-pentenoate hydratase: EHN06_02790; 2-oxopent-4-enoate/cis-2-oxohex-4-enoate hydratase: dmpE (EHN06_02445).
Step 6: 4-Hydroxy-2-oxopentanoate => Pyruvate + Acetaldehyde. Acetaldehyde + Pyruvate <=> 4-Hydroxy-2-oxopentanoate (R00750, EC 4.1.3.39). Catalysed by 4-hydroxy 2-oxovalerate aldolase: dmpG (EHN06_02455), dmpG (EHN06_02800).
Step 7: Acetaldehyde <=> Acetyl-CoA. Acetaldehyde + CoA + NAD+ <=> Acetyl-CoA + NADH + H+ (R00228, EC 1.2.1.10). Catalysed by acetaldehyde dehydrogenase: EHN06_02450, EHN06_02795.
Step 8: New starting compound: 4-Methylcatechol => 2-Hydroxy-5-methyl-cis,cis-muconic semialdehyde. 4-Methylcatechol + Oxygen <=> 2-Hydroxy-5-methyl-cis,cis-muconic semialdehyde (R05295, EC 1.13.11.2). Catalysed by catechol 2,3-dioxygenase: EHN06_02430.
Step 9: 2-Hydroxy-5-methyl-cis,cis-muconic semialdehyde => 2-Hydroxy-5-methyl-cis,cis-muconate. 2-Hydroxy-5-methyl-cis,cis-muconic semialdehyde + NAD+ + H2O <=> 2-Hydroxy-5-methyl-cis,cis-muconate + NADH + H+ (R05353, EC 1.2.1.85). Catalysed by aminomuconate-semialdehyde/2-hydroxymuconate-6-semialdehyde dehydrogenase: EHN06_02435.
Step 10: 2-Hydroxy-5-methyl-cis,cis-muconate <=> 2-Oxo-5-methyl-cis-muconate (R05389, EC 5.3.2.6). Catalysed by 4-oxalocrotonate tautomerase: EHN06_02465.
Step 11: 2-Oxo-5-methyl-cis-muconate => 2-Hydroxy-cis-hex-2,4-dienoate. 2-Oxo-5-methyl-cis-muconate <=> 2-Hydroxy-cis-hex-2,4-dienoate + CO2 (R05374, EC 4.1.1.77). Catalysed by 2-oxo-3-hexenedioate decarboxylase: dmpH.
* Alternative to steps 9-11: 2-Hydroxy-5-methyl-cis,cis-muconic semialdehyde => 2-Hydroxy-cis-hex-2,4-dienoate. 2-Hydroxy-5-methyl-cis,cis-muconic semialdehyde + H2O <=> Formate + 2-Hydroxy-cis-hex-2,4-dienoate (R05865, EC 3.7.1.9). Catalysed by 2-hydroxymuconate-semialdehyde hydrolase: EHN06_02440.
Step 12: 2-Hydroxy-cis-hex-2,4-dienoate => 4-Hydroxy-2-oxohexanoic acid. 2-Hydroxy-cis-hex-2,4-dienoate + H2O <=> 4-Hydroxy-2-oxohexanoic acid (R05864, EC 4.2.1.132). Catalysed by 2-oxopent-4-enoate/cis-2-oxohex-4-enoate hydratase: dmpE.
Step 13: 4-Hydroxy-2-oxohexanoic acid => Pyruvate + Propanal. Reaction R05298. No gene is listed for this step.
Step 14: Propanal <=> Propanoyl-CoA. Reaction R09097. No gene is listed for this step.

Benzoate degradation, benzoate => catechol / methylbenzoate => methylcatechol (module M00551, complete in this genome):
Step 1: Benzoate => (1R,6S)-1,6-Dihydroxycyclohexa-2,4-diene-1-carboxylate. Benzoate + NADH + H+ + Oxygen <=> (1R,6S)-1,6-Dihydroxycyclohexa-2,4-diene-1-carboxylate + NAD+ (R05621, EC 1.14.12.10). Catalysed by benzoate/toluate 1,2-dioxygenase subunit alpha: EHN06_02080; benzoate/toluate 1,2-dioxygenase subunit beta: benB (EHN06_02085); benzoate/toluate 1,2-dioxygenase reductase component: EHN06_02090.
Step 2: (1R,6S)-1,6-Dihydroxycyclohexa-2,4-diene-1-carboxylate => Catechol. (1R,6S)-1,6-Dihydroxycyclohexa-2,4-diene-1-carboxylate + NAD+ <=> Catechol + NADH + CO2 + H+ (R00813, EC 1.3.1.25). Catalysed by dihydroxycyclohexadiene carboxylate dehydrogenase: EHN06_02095.
Step 3: New starting compound: Toluate => cis-1,2-Dihydroxy-4-methylcyclohexa-3,5-diene-1-carboxylate. Toluate + Oxygen + NADH + H+ <=> cis-1,2-Dihydroxy-4-methylcyclohexa-3,5-diene-1-carboxylate + NAD+ (R05290, EC 1.14.12.-). Catalysed by benzoate/toluate 1,2-dioxygenase subunit alpha: EHN06_02080; benzoate/toluate 1,2-dioxygenase subunit beta: benB; benzoate/toluate 1,2-dioxygenase reductase component: EHN06_02090.
Step 4: cis-1,2-Dihydroxy-4-methylcyclohexa-3,5-diene-1-carboxylate => 4-Methylcatechol. cis-1,2-Dihydroxy-4-methylcyclohexa-3,5-diene-1-carboxylate + NAD+ <=> 4-Methylcatechol + CO2 + NADH + H+ (R05292, EC 1.3.1.67). Catalysed by dihydroxycyclohexadiene carboxylate dehydrogenase: EHN06_02095.
Step 5: New starting compound: o-Toluate => 1,2-Dihydroxy-6-methylcyclohexa-3,5-dienecarboxylate. o-Toluate + Oxygen + NADH + H+ <=> 1,2-Dihydroxy-6-methylcyclohexa-3,5-dienecarboxylate + NAD+ (R05428, EC 1.14.12.-). Catalysed by benzoate/toluate 1,2-dioxygenase subunit alpha: EHN06_02080; benzoate/toluate 1,2-dioxygenase subunit beta: benB; benzoate/toluate 1,2-dioxygenase reductase component: EHN06_02090.
Step 6: 1,2-Dihydroxy-6-methylcyclohexa-3,5-dienecarboxylate => 2,3-Dihydroxytoluene. 1,2-Dihydroxy-6-methylcyclohexa-3,5-dienecarboxylate + NAD+ <=> 2,3-Dihydroxytoluene + NADH + CO2 + H+ (R05314, EC 1.3.1.68). Catalysed by dihydroxycyclohexadiene carboxylate dehydrogenase: EHN06_02095.
Step 7: New starting compound: m-Methylbenzoate => 1,6-Dihydroxy-5-methylcyclohexa-2,4-dienecarboxylate. m-Methylbenzoate + NADH + Oxygen + H+ <=> 1,6-Dihydroxy-5-methylcyclohexa-2,4-dienecarboxylate + NAD+ (R05665, EC 1.14.12.-). Catalysed by benzoate/toluate 1,2-dioxygenase subunit alpha: EHN06_02080; benzoate/toluate 1,2-dioxygenase subunit beta: benB; benzoate/toluate 1,2-dioxygenase reductase component: EHN06_02090.
Step 8: 1,6-Dihydroxy-5-methylcyclohexa-2,4-dienecarboxylate => 2,3-Dihydroxytoluene. 1,6-Dihydroxy-5-methylcyclohexa-2,4-dienecarboxylate + NAD+ <=> 2,3-Dihydroxytoluene + CO2 + NADH + H+ (R05309, EC 1.3.1.-). Catalysed by dihydroxycyclohexadiene carboxylate dehydrogenase: EHN06_02095.

Further reactions:
* Toluate => cis-1,2-Dihydroxy-4-methylcyclohexa-3,5-diene-1-carboxylate. Toluate + Oxygen + NADPH + H+ <=> cis-1,2-Dihydroxy-4-methylcyclohexa-3,5-diene-1-carboxylate + NADP+ (R05291, EC 1.14.12.-). Catalysed by benzoate/toluate 1,2-dioxygenase subunit alpha: EHN06_02080; benzoate/toluate 1,2-dioxygenase subunit beta: benB; benzoate/toluate 1,2-dioxygenase reductase component: EHN06_02090.
* cis-1,2-Dihydroxy-4-methylcyclohexa-3,5-diene-1-carboxylate => 4-Methylcatechol. cis-1,2-Dihydroxy-4-methylcyclohexa-3,5-diene-1-carboxylate + NADP+ <=> 4-Methylcatechol + CO2 + NADPH + H+ (R05293, EC 1.3.1.67). Catalysed by dihydroxycyclohexadiene carboxylate dehydrogenase: EHN06_02095.
* 2,3-Dihydroxytoluene => 2-Hydroxy-6-keto-2,4-heptadienoate. 2,3-Dihydroxytoluene + Oxygen <=> 2-Hydroxy-6-keto-2,4-heptadienoate (R04089, EC 1.13.11.2). Catalysed by catechol 2,3-dioxygenase: EHN06_02430.

Modules complete in this genome:
* Benzoate degradation, benzoate => catechol / methylbenzoate => methylcatechol (M00551)
* Catechol meta-cleavage, catechol => acetyl-CoA / 4-methylcatechol => propanoyl-CoA (M00569)
